Pathway: Microbial metabolism in diverse environments - Homarus americanus (American lobster)
KEGG pathway hame01120
Organism: Homarus americanus (American lobster) (Eukaryotes > Animals > other Arthropods > Crustaceans)
The steps and any description are KEGG's general ones. This genome's genes are matched to them by orthology.
Class: Pathway map

[Pentose phosphate pathway (Pentose phosphate cycle) (module M00004, complete in this genome)]
(1) beta-D-Glucose 6-phosphate <=> D-Glucono-1,5-lactone 6-phosphate. beta-D-Glucose 6-phosphate + NADP+ <=> D-Glucono-1,5-lactone 6-phosphate + NADPH + H+ (R02736, EC 1.1.1.363, 1.1.1.49). Catalysed by glucose-6-phosphate 1-dehydrogenase: 121860973. Alternatively: beta-D-Glucose 6-phosphate + NAD+ <=> D-Glucono-1,5-lactone 6-phosphate + NADH + H+ (R10907, EC 1.1.1.363). Catalysed by glucose-6-phosphate 1-dehydrogenase: 121860973.
(2) D-Glucono-1,5-lactone 6-phosphate <=> 6-Phospho-D-gluconate. D-Glucono-1,5-lactone 6-phosphate + H2O <=> 6-Phospho-D-gluconate (R02035, EC 3.1.1.31). Catalysed by 6-phosphogluconolactonase: 121863079.
(3) 6-Phospho-D-gluconate <=> D-Ribulose 5-phosphate. 6-Phospho-D-gluconate + NADP+ <=> D-Ribulose 5-phosphate + CO2 + NADPH + H+ (R01528, EC 1.1.1.44). Catalysed by 6-phosphogluconate dehydrogenase: Pgd (121862093). Alternatively: 6-Phospho-D-gluconate + NAD+ <=> D-Ribulose 5-phosphate + CO2 + NADH + H+ (R10221, EC 1.1.1.343). Catalysed by 6-phosphogluconate dehydrogenase: Pgd.
(4) D-Ribulose 5-phosphate <=> D-Xylulose 5-phosphate (R01529, EC 5.1.3.1). Catalysed by ribulose-phosphate 3-epimerase: Rpe (121875314).
(5) From the product of step 3: D-Ribulose 5-phosphate <=> D-Ribose 5-phosphate. D-Ribose 5-phosphate <=> D-Ribulose 5-phosphate (R01056, EC 5.3.1.6). Catalysed by ribose 5-phosphate isomerase A: Rpi (121879589).
(6) D-Ribose 5-phosphate + D-Xylulose 5-phosphate <=> Sedoheptulose 7-phosphate + D-Glyceraldehyde 3-phosphate. Sedoheptulose 7-phosphate + D-Glyceraldehyde 3-phosphate <=> D-Ribose 5-phosphate + D-Xylulose 5-phosphate (R01641, EC 2.2.1.1). Catalysed by transketolase: 121862271.
(7) Sedoheptulose 7-phosphate + D-Glyceraldehyde 3-phosphate <=> D-Erythrose 4-phosphate + D-Fructose 6-phosphate (R08575, EC 2.2.1.2). Catalysed by transaldolase: Taldo (121856837).
(8) D-Erythrose 4-phosphate + D-Xylulose 5-phosphate <=> D-Fructose 6-phosphate + D-Glyceraldehyde 3-phosphate. D-Fructose 6-phosphate + D-Glyceraldehyde 3-phosphate <=> D-Erythrose 4-phosphate + D-Xylulose 5-phosphate (R01067, EC 2.2.1.1). Catalysed by transketolase: 121862271.
(9) D-Fructose 6-phosphate <=> alpha-D-Glucose 6-phosphate. alpha-D-Glucose 6-phosphate <=> D-Fructose 6-phosphate (R13199, EC 5.3.1.9). Catalysed by glucose-6-phosphate isomerase: Pgi (121859732), 121864133.
(10) alpha-D-Glucose 6-phosphate <=> beta-D-Glucose 6-phosphate (R02739, EC 5.1.3.15, 5.3.1.9). Catalysed by glucose-6-phosphate 1-epimerase: 121877413; glucose-6-phosphate isomerase: Pgi, 121864133.

[Reductive pentose phosphate cycle (Calvin cycle) (module M00165, partly present)]
(1) CO2 + D-Ribulose 1,5-bisphosphate <=> 3-Phospho-D-glycerate. Reaction R00024. No gene is listed for this step.
(2) 3-Phospho-D-glycerate <=> 3-Phospho-D-glyceroyl phosphate. ATP + 3-Phospho-D-glycerate <=> ADP + 3-Phospho-D-glyceroyl phosphate (R01512, EC 2.7.2.3). Catalysed by phosphoglycerate kinase: Pgk (121867261).
(3) 3-Phospho-D-glyceroyl phosphate <=> D-Glyceraldehyde 3-phosphate. D-Glyceraldehyde 3-phosphate + Orthophosphate + NAD+ <=> 3-Phospho-D-glyceroyl phosphate + NADH + H+ (R01061, EC 1.2.1.12). Catalysed by glyceraldehyde 3-phosphate dehydrogenase (phosphorylating): 121859928.
(4) D-Glyceraldehyde 3-phosphate <=> Glycerone phosphate (R01015, EC 5.3.1.1). Catalysed by triosephosphate isomerase (TIM): 121859974, 121859982, 121868499, 121868577, 121868586.
(5) D-Glyceraldehyde 3-phosphate + Glycerone phosphate <=> D-Fructose 1,6-bisphosphate. D-Fructose 1,6-bisphosphate <=> Glycerone phosphate + D-Glyceraldehyde 3-phosphate (R01068, EC 4.1.2.13). Catalysed by fructose-bisphosphate aldolase, class I: Ald1 (121872889).
(6) D-Fructose 1,6-bisphosphate <=> D-Fructose 6-phosphate. D-Fructose 1,6-bisphosphate + H2O <=> D-Fructose 6-phosphate + Orthophosphate (R00762, EC 3.1.3.11). Catalysed by fructose-1,6-bisphosphatase I: fbp (121877241).
(7) D-Fructose 6-phosphate + D-Glyceraldehyde 3-phosphate <=> D-Erythrose 4-phosphate + D-Xylulose 5-phosphate. Reaction R01067 (121862271), as in step 8 of module M00004.
(8) D-Erythrose 4-phosphate + Glycerone phosphate <=> Sedoheptulose 1,7-bisphosphate. Sedoheptulose 1,7-bisphosphate <=> Glycerone phosphate + D-Erythrose 4-phosphate (R01829, EC 4.1.2.13). Catalysed by fructose-bisphosphate aldolase, class I: Ald1.
(9) From the product of step 7: D-Erythrose 4-phosphate + D-Fructose 6-phosphate <=> Sedoheptulose 7-phosphate + D-Glyceraldehyde 3-phosphate. Reaction R08575 (Taldo), as in step 7 of module M00004.
(10) From the product of step 8: Sedoheptulose 1,7-bisphosphate <=> Sedoheptulose 7-phosphate. Reaction R01845. No gene is listed for this step.
(11) Sedoheptulose 7-phosphate + D-Glyceraldehyde 3-phosphate <=> D-Ribose 5-phosphate + D-Xylulose 5-phosphate. Reaction R01641 (121862271), as in step 6 of module M00004.
(12) D-Ribose 5-phosphate <=> D-Ribulose 5-phosphate. Reaction R01056 (Rpi), as in step 5 of module M00004.
(13) From the product of step 11: D-Xylulose 5-phosphate <=> D-Ribulose 5-phosphate. Reaction R01529 (Rpe), as in step 4 of module M00004.
(14) D-Ribulose 5-phosphate <=> D-Ribulose 1,5-bisphosphate. Reaction R01523. No gene is listed for this step.

[Further reactions]
  Acetyl-CoA <=> Malonyl-CoA. ATP + Acetyl-CoA + HCO3- <=> ADP + Orthophosphate + Malonyl-CoA (R00742, EC 6.4.1.2). Catalysed by acetyl-CoA carboxylase / biotin carboxylase 1: ACC (121856599).
  3-Hydroxypropionyl-CoA <=> Propenoyl-CoA. 3-Hydroxypropionyl-CoA <=> Propenoyl-CoA + H2O (R03045, EC 4.2.1.17). Catalysed by enoyl-CoA hydratase: Echs1 (121868291); enoyl-CoA hydratase / long-chain 3-hydroxyacyl-CoA dehydrogenase: Mtpalpha (121879971).
  Propanoyl-CoA <=> (S)-Methylmalonyl-CoA. ATP + Propanoyl-CoA + HCO3- <=> ADP + Orthophosphate + (S)-Methylmalonyl-CoA (R01859, EC 6.4.1.3). Catalysed by propionyl-CoA carboxylase alpha subunit: 121867209; propionyl-CoA carboxylase beta subunit: 121867268.
  (S)-Methylmalonyl-CoA <=> (R)-Methylmalonyl-CoA. (R)-Methylmalonyl-CoA <=> (S)-Methylmalonyl-CoA (R02765, EC 5.1.99.1). Catalysed by methylmalonyl-CoA/ethylmalonyl-CoA epimerase: 121877708.
  (R)-Methylmalonyl-CoA <=> Succinyl-CoA (R00833, EC 5.4.99.2). Catalysed by methylmalonyl-CoA mutase: 121865219.
  Succinate <=> Fumarate. Quinone + Succinate <=> Hydroquinone + Fumarate (R02164, EC 1.3.5.1). Catalysed by succinate dehydrogenase (ubiquinone) flavoprotein subunit: SdhA (121870772); succinate dehydrogenase (ubiquinone) iron-sulfur subunit: SdhB (121867982); succinate dehydrogenase (ubiquinone) cytochrome b560 subunit: SdhC (121876644); succinate dehydrogenase (ubiquinone) membrane anchor subunit: SdhD (121871942).
  Fumarate <=> (S)-Malate. (S)-Malate <=> Fumarate + H2O (R01082, EC 4.2.1.2). Catalysed by fumarate hydratase, class II: 121878027.
  Crotonoyl-CoA <=> (S)-3-Hydroxybutanoyl-CoA. (S)-3-Hydroxybutanoyl-CoA <=> Crotonoyl-CoA + H2O (R03026, EC 4.2.1.17). Catalysed by enoyl-CoA hydratase: Echs1; enoyl-CoA hydratase / long-chain 3-hydroxyacyl-CoA dehydrogenase: Mtpalpha.
  (S)-3-Hydroxybutanoyl-CoA <=> Acetoacetyl-CoA. (S)-3-Hydroxybutanoyl-CoA + NAD+ <=> Acetoacetyl-CoA + NADH + H+ (R01975, EC 1.1.1.35). Catalysed by 3-hydroxyacyl-CoA dehydrogenase: 121874871.
  Acetoacetyl-CoA <=> Acetyl-CoA. 2 Acetyl-CoA <=> CoA + Acetoacetyl-CoA (R00238, EC 2.3.1.9). Catalysed by acetyl-CoA C-acetyltransferase: Acat1 (121873147), Acat2 (121878039).
  Pyruvate <=> Oxaloacetate. ATP + Pyruvate + HCO3- <=> ADP + Orthophosphate + Oxaloacetate (R00344, EC 6.4.1.1). Catalysed by pyruvate carboxylase: PCB (121876062).
  Oxaloacetate <=> (S)-Malate. (S)-Malate + NAD+ <=> Oxaloacetate + NADH + H+ (R00342, EC 1.1.1.37). Catalysed by malate dehydrogenase: Mdh1 (121858877); malate dehydrogenase: Mdh2 (121862434).
  2-Oxoglutarate <=> Isocitrate. Isocitrate + NADP+ <=> 2-Oxoglutarate + CO2 + NADPH + H+ (R00267, EC 1.1.1.42). Catalysed by isocitrate dehydrogenase: 121860402, Idh (121880047).
  Isocitrate <=> cis-Aconitate. Isocitrate <=> cis-Aconitate + H2O (R01900, EC 4.2.1.3). Catalysed by aconitate hydratase: 121858389, 121859553.
  cis-Aconitate <=> Citrate. Citrate <=> cis-Aconitate + H2O (R01325, EC 4.2.1.3). Catalysed by aconitate hydratase: 121858389, 121859553.
  Citrate <=> Acetyl-CoA. ATP + Citrate + CoA <=> ADP + Orthophosphate + Acetyl-CoA + Oxaloacetate (R00352, EC 2.3.3.8). Catalysed by ATP citrate (pro-S)-lyase: ATPCL (121853184).
  (2S)-Ethylmalonyl-CoA <=> (2R)-Ethylmalonyl-CoA (R09979, EC 5.1.99.1). Catalysed by methylmalonyl-CoA/ethylmalonyl-CoA epimerase: 121877708.
  Oxaloacetate + Acetyl-CoA <=> Citrate. Citrate + CoA <=> Acetyl-CoA + H2O + Oxaloacetate (R00351, EC 2.3.3.1). Catalysed by citrate synthase: kdn (121862461).
  Isocitrate <=> Oxalosuccinate. Isocitrate + NADP+ <=> Oxalosuccinate + NADPH + H+ (R01899, EC 1.1.1.42). Catalysed by isocitrate dehydrogenase: 121860402, Idh.
  Oxalosuccinate <=> 2-Oxoglutarate. Oxalosuccinate <=> 2-Oxoglutarate + CO2 (R00268, EC 1.1.1.42). Catalysed by isocitrate dehydrogenase: 121860402, Idh.
  2-Oxoglutarate <=> L-Glutamate. L-Glutamate + NADP+ + H2O <=> 2-Oxoglutarate + Ammonia + NADPH + H+ (R00248, EC 1.4.1.3). Catalysed by glutamate dehydrogenase (NAD(P)+): Gdh (121870070).
  Glutaryl-CoA <=> Crotonoyl-CoA. Glutaryl-CoA + Electron-transferring flavoprotein <=> Crotonoyl-CoA + Reduced electron-transferring flavoprotein + CO2 (R02488, EC 1.3.8.6). Catalysed by glutaryl-CoA dehydrogenase: 121876719.
  L-2-Aminoadipate <=> 2-Oxoadipate. L-2-Aminoadipate + 2-Oxoglutarate <=> 2-Oxoadipate + L-Glutamate (R01939, EC 2.6.1.39). Catalysed by kynurenine/2-aminoadipate aminotransferase: 121854433, 121855501, 121863974, 121870390, 121878546.
  Glycine <=> L-Serine. 5,10-Methylenetetrahydrofolate + Glycine + H2O <=> Tetrahydrofolate + L-Serine (R00945, EC 2.1.2.1). Catalysed by glycine hydroxymethyltransferase: 121853342, Shmt (121857137).
  Hydroxypyruvate <=> D-Glycerate. D-Glycerate + NAD+ <=> Hydroxypyruvate + NADH + H+ (R01388, EC 1.1.1.81). Catalysed by glyoxylate/hydroxypyruvate reductase: 121862379.
  D-Glycerate <=> 2-Phospho-D-glycerate. D-Glycerate + ATP <=> 2-Phospho-D-glycerate + ADP (R08572, EC 2.7.1.165). Catalysed by glycerate 2-kinase: 121878940.
  2-Phospho-D-glycerate <=> Phosphoenolpyruvate. 2-Phospho-D-glycerate <=> Phosphoenolpyruvate + H2O (R00658, EC 4.2.1.11). Catalysed by enolase 1/2/3: Eno (121863245).
  5-Carboxy-2-pentenoyl-CoA <=> (3S)-3-Hydroxyadipyl-CoA. 5-Carboxy-2-pentenoyl-CoA + H2O <=> (3S)-3-Hydroxyadipyl-CoA (R06942, EC 4.2.1.17). Catalysed by enoyl-CoA hydratase: Echs1; enoyl-CoA hydratase / long-chain 3-hydroxyacyl-CoA dehydrogenase: Mtpalpha.
  (3S)-3-Hydroxyadipyl-CoA <=> 3-Oxoadipyl-CoA. (3S)-3-Hydroxyadipyl-CoA + NAD+ <=> 3-Oxoadipyl-CoA + NADH + H+ (R06941, EC 1.1.1.35). Catalysed by 3-hydroxyacyl-CoA dehydrogenase: 121874871.
  Oxaloacetate <=> L-Aspartate. L-Aspartate + 2-Oxoglutarate <=> Oxaloacetate + L-Glutamate (R00355, EC 2.6.1.1). Catalysed by aspartate aminotransferase, cytoplasmic: Got1 (121870804); aspartate aminotransferase, mitochondrial: Got2 (121872056).
  Pyruvate <=> L-Alanine. L-Alanine + 2-Oxoglutarate <=> Pyruvate + L-Glutamate (R00258, EC 2.6.1.2). Catalysed by alanine transaminase: 121879941.
  Acetate <=> Acetyl-CoA. ATP + Acetate + CoA <=> AMP + Diphosphate + Acetyl-CoA (R00235, EC 6.2.1.1). Catalysed by acetyl-CoA synthetase: AcCoAS (121860033), 121875140.
  Formate + Tetrahydrofolate <=> 10-Formyltetrahydrofolate. Tetrahydrofolate + Formate + ATP <=> ADP + Orthophosphate + 10-Formyltetrahydrofolate (R00943, EC 6.3.4.3). Catalysed by methylenetetrahydrofolate dehydrogenase (NADP+) / methenyltetrahydrofolate cyclohydrolase / formyltetrahydrofolate synthetase: pug (121865049).
  10-Formyltetrahydrofolate <=> 5,10-Methenyltetrahydrofolate. 5,10-Methenyltetrahydrofolate + H2O <=> 10-Formyltetrahydrofolate + H+ (R01655, EC 3.5.4.9). Catalysed by methylenetetrahydrofolate dehydrogenase (NADP+) / methenyltetrahydrofolate cyclohydrolase / formyltetrahydrofolate synthetase: pug.
  5,10-Methenyltetrahydrofolate <=> 5,10-Methylenetetrahydrofolate. 5,10-Methylenetetrahydrofolate + NADP+ <=> 5,10-Methenyltetrahydrofolate + NADPH (R01220, EC 1.5.1.5). Catalysed by methylenetetrahydrofolate dehydrogenase (NADP+) / methenyltetrahydrofolate cyclohydrolase / formyltetrahydrofolate synthetase: pug.
  (2R)-3-Sulfolactate <=> 3-Sulfopyruvate. (2R)-3-Sulfolactate + NAD+ <=> 3-Sulfopyruvate + NADH + H+ (R07136, EC 1.1.1.37). Catalysed by malate dehydrogenase: Mdh1; malate dehydrogenase: Mdh2.
  3-Oxopropanoate <=> Acetyl-CoA. 3-Oxopropanoate + CoA + NAD+ <=> Acetyl-CoA + CO2 + NADH + H+ (R00705, EC 1.2.1.18, 1.2.1.27). Catalysed by malonate-semialdehyde dehydrogenase (acetylating) / methylmalonate-semialdehyde dehydrogenase: 121866951.
  3-Oxopropanoate <=> Acetyl-CoA. 3-Oxopropanoate + CoA + NADP+ <=> Acetyl-CoA + CO2 + NADPH + H+ (R00706, EC 1.2.1.18). Catalysed by malonate-semialdehyde dehydrogenase (acetylating) / methylmalonate-semialdehyde dehydrogenase: 121866951.
  Glycerone <=> Glycerone phosphate. ATP + Glycerone <=> ADP + Glycerone phosphate (R01011, EC 2.7.1.29). Catalysed by triose/dihydroxyacetone kinase / FAD-AMP lyase (cyclizing): 121860272.
  D-Fructose 6-phosphate <=> D-Fructose 1,6-bisphosphate. ATP + D-Fructose 6-phosphate <=> ADP + D-Fructose 1,6-bisphosphate (R00756, EC 2.7.1.11). Catalysed by 6-phosphofructokinase 1: Pfk (121872551).
  (S)-Malate <=> Pyruvate + CO2. (S)-Malate + NADP+ <=> Pyruvate + CO2 + NADPH + H+ (R00216, EC 1.1.1.40). Catalysed by malate dehydrogenase (oxaloacetate-decarboxylating)(NADP+): Men-b (121854373).
  Sulfate <=> Adenylyl sulfate. ATP + Sulfate <=> Diphosphate + Adenylyl sulfate (R00529, EC 2.7.7.4). Catalysed by 3'-phosphoadenosine 5'-phosphosulfate synthase: Papss (121876779).
  Adenylyl sulfate <=> 3'-Phosphoadenylyl sulfate. ATP + Adenylyl sulfate <=> ADP + 3'-Phosphoadenylyl sulfate (R00509, EC 2.7.1.25). Catalysed by 3'-phosphoadenosine 5'-phosphosulfate synthase: Papss.
  Acetaldehyde <=> Acetate. Acetaldehyde + NAD+ + H2O <=> Acetate + NADH + H+ (R00710, EC 1.2.1.3). Catalysed by aldehyde dehydrogenase (NAD+): Aldh (121854354), 121860149, 121879708; aldehyde dehydrogenase family 9 member A1: 121858672; aldehyde dehydrogenase family 7 member A1: Aldh7A1 (121880028).
  Acetaldehyde <=> Acetate. Acetaldehyde + NADP+ + H2O <=> Acetate + NADPH + H+ (R00711, EC 1.2.1.5). Catalysed by aldehyde dehydrogenase (NAD(P)+): 121856271, 121866100.
  Glycolate <=> Glyoxylate. Glycolate + NADP+ <=> Glyoxylate + NADPH + H+ (R00465, EC 1.1.1.79). Catalysed by glyoxylate/hydroxypyruvate reductase: 121862379.
  Glycolate <=> Glyoxylate. Glycolate + Oxygen <=> Glyoxylate + Hydrogen peroxide (R00475, EC 1.1.3.15). Catalysed by (S)-2-hydroxy-acid oxidase: Hao (121870966).
  Succinate <=> Succinyl-CoA. ITP + Succinate + CoA <=> IDP + Orthophosphate + Succinyl-CoA (R00727, EC 6.2.1.4). Catalysed by succinyl-CoA synthetase alpha subunit: Scsalpha1 (121872875); succinyl-CoA synthetase beta subunit: ScsbetaA (121856932), ScsbetaG (121860976).
  Fumarate + Acetoacetate <=> 4-Fumarylacetoacetate. Acetoacetate + Fumarate <=> 4-Fumarylacetoacetate + H2O (R01364, EC 3.7.1.2). Catalysed by fumarylacetoacetase: Faa (121862281).
  Pyruvate <=> Phosphoenolpyruvate. ATP + Pyruvate <=> ADP + Phosphoenolpyruvate (R00200, EC 2.7.1.40). Catalysed by pyruvate kinase: 121871265.
  Pyruvate <=> Acetyl-CoA. Pyruvate + CoA + NAD+ <=> Acetyl-CoA + CO2 + NADH + H+ (R00209, EC 1.2.1.104). Catalysed by pyruvate dehydrogenase E1 component subunit alpha: 121866550, 121876851; pyruvate dehydrogenase E1 component subunit beta: Pdhb (121866467); dihydrolipoyl dehydrogenase: 121858271; pyruvate dehydrogenase E2 component (dihydrolipoyllysine-residue acetyltransferase): muc (121876707).
  Succinate semialdehyde <=> Succinate. Succinate semialdehyde + NAD+ + H2O <=> Succinate + NADH + H+ (R00713, EC 1.2.1.24). Catalysed by succinate-semialdehyde dehydrogenase: Ssadh (121858314), 121879299.
  Oxaloacetate <=> Phosphoenolpyruvate. GTP + Oxaloacetate <=> GDP + Phosphoenolpyruvate + CO2 (R00431, EC 4.1.1.32). Catalysed by phosphoenolpyruvate carboxykinase (GTP): 121879005, 121879006, 121879007.
  Oxaloacetate <=> Phosphoenolpyruvate. ITP + Oxaloacetate <=> IDP + Phosphoenolpyruvate + CO2 (R00726, EC 4.1.1.32). Catalysed by phosphoenolpyruvate carboxykinase (GTP): 121879005, 121879006, 121879007.
  L-Glutamate <=> L-Glutamine. 2 L-Glutamate + NAD+ <=> L-Glutamine + 2-Oxoglutarate + NADH + H+ (R00093, EC 1.4.1.14). Catalysed by glutamate synthase (NADH): 121879794.
  L-Glutamate <=> 2-Oxoglutarate. L-Glutamate + NAD+ + H2O <=> 2-Oxoglutarate + Ammonia + NADH + H+ (R00243, EC 1.4.1.3). Catalysed by glutamate dehydrogenase (NAD(P)+): Gdh.
  2-Oxoglutarate <=> Succinyl-CoA. 2-Oxoglutarate + CoA + NAD+ <=> Succinyl-CoA + CO2 + NADH + H+ (R08549, EC 1.2.1.105). Catalysed by 2-oxoglutarate dehydrogenase E1 component: Nc73EF (121877216); dihydrolipoyl dehydrogenase: 121858271; 2-oxoglutarate dehydrogenase E2 component (dihydrolipoamide succinyltransferase): 121856335.
  L-Glutamate <=> 4-Aminobutanoate. L-Glutamate <=> 4-Aminobutanoate + CO2 (R00261, EC 4.1.1.15). Catalysed by glutamate decarboxylase: Gad1 (121861998).
  4-Aminobutanoate <=> Succinate semialdehyde. 4-Aminobutanoate + 2-Oxoglutarate <=> Succinate semialdehyde + L-Glutamate (R01648, EC 2.6.1.19). Catalysed by 4-aminobutyrate aminotransferase / (S)-3-amino-2-methylpropionate transaminase: Gabat (121872008).
  L-Glutamate <=> L-Glutamyl-tRNA(Glu). tRNA(Glu) + L-Glutamate + ATP <=> L-Glutamyl-tRNA(Glu) + Diphosphate + AMP (R05578, EC 6.1.1.17). Catalysed by glutamyl-tRNA synthetase: GluRS-m (121876254); bifunctional glutamyl/prolyl-tRNA synthetase: GluProRS (121868862).
  5-Aminolevulinate <=> Porphobilinogen. 2 5-Aminolevulinate <=> Porphobilinogen + 2 H2O (R00036, EC 4.2.1.24). Catalysed by porphobilinogen synthase: 121864116.
  Porphobilinogen <=> Hydroxymethylbilane. 4 Porphobilinogen + H2O <=> Hydroxymethylbilane + 4 Ammonia (R00084, EC 2.5.1.61). Catalysed by hydroxymethylbilane synthase: l(3)02640 (121871182).
  Hydroxymethylbilane <=> Uroporphyrinogen III. Hydroxymethylbilane <=> Uroporphyrinogen III + H2O (R03165, EC 4.2.1.75). Catalysed by uroporphyrinogen-III synthase: 121860008.
  Isocitrate <=> 2-Oxoglutarate. Isocitrate + NAD+ <=> 2-Oxoglutarate + CO2 + NADH + H+ (R00709, EC 1.1.1.41). Catalysed by isocitrate dehydrogenase (NAD+): Idh3g (121865071), Idh3b (121865978), Idh3a (121878070).
  3-Phospho-D-glycerate <=> 3-Phosphonooxypyruvate. 3-Phospho-D-glycerate + NAD+ <=> 3-Phosphonooxypyruvate + NADH + H+ (R01513, EC 1.1.1.95). Catalysed by D-3-phosphoglycerate dehydrogenase / 2-oxoglutarate reductase: 121868236.
  D-Ribose 5-phosphate <=> 5-Phospho-alpha-D-ribose 1-diphosphate. ATP + D-Ribose 5-phosphate <=> AMP + 5-Phospho-alpha-D-ribose 1-diphosphate (R01049, EC 2.7.6.1). Catalysed by ribose-phosphate pyrophosphokinase: Prps (121870354).
  L-Pipecolate <=> (S)-2,3,4,5-Tetrahydropyridine-2-carboxylate. L-Pipecolate + Oxygen <=> (S)-2,3,4,5-Tetrahydropyridine-2-carboxylate + Hydrogen peroxide (R02204, EC 1.5.3.7). Catalysed by sarcosine oxidase / L-pipecolate oxidase: 121857728, 121872591.
  L-2-Aminoadipate 6-semialdehyde <=> L-2-Aminoadipate. L-2-Aminoadipate 6-semialdehyde + NAD+ + H2O <=> L-2-Aminoadipate + NADH + H+ (R03102, EC 1.2.1.31). Catalysed by aldehyde dehydrogenase family 7 member A1: Aldh7A1.
  L-2-Aminoadipate 6-semialdehyde <=> L-2-Aminoadipate. L-2-Aminoadipate 6-semialdehyde + NADP+ + H2O <=> L-2-Aminoadipate + NADPH + H+ (R03103, EC 1.2.1.31). Catalysed by aldehyde dehydrogenase family 7 member A1: Aldh7A1.
  L-Serine <=> 5,10-Methylenetetrahydromethanopterin. L-Serine + 5,6,7,8-Tetrahydromethanopterin <=> 5,10-Methylenetetrahydromethanopterin + Glycine + H2O (R09099, EC 2.1.2.1). Catalysed by glycine hydroxymethyltransferase: 121853342, Shmt.
  2-Phospho-D-glycerate <=> 3-Phospho-D-glycerate (R01518, EC 5.4.2.11). Catalysed by 2,3-bisphosphoglycerate-dependent phosphoglycerate mutase: 121860616.
  alpha-D-Glucose 6-phosphate <=> beta-D-Fructose 6-phosphate (R02740, EC 5.3.1.9). Catalysed by glucose-6-phosphate isomerase: Pgi, 121864133.
  Homogentisate <=> 4-Maleylacetoacetate. Homogentisate + Oxygen <=> 4-Maleylacetoacetate (R02519, EC 1.13.11.5). Catalysed by homogentisate 1,2-dioxygenase: hgo (121859292).
  4-Maleylacetoacetate <=> 4-Fumarylacetoacetate (R03181, EC 5.2.1.2). Catalysed by maleylacetoacetate isomerase: 121864748.
  3-Fumarylpyruvate <=> Fumarate + Pyruvate. 3-Fumarylpyruvate + H2O <=> Fumarate + Pyruvate (R01085, EC 3.7.1.5). Catalysed by acylpyruvate hydrolase: 121877878.
  S-(Hydroxymethyl)glutathione <=> S-Formylglutathione. S-(Hydroxymethyl)glutathione + NAD+ <=> S-Formylglutathione + NADH + H+ (R06983, EC 1.1.1.284). Catalysed by S-(hydroxymethyl)glutathione dehydrogenase / alcohol dehydrogenase: Fdh (121857888).
  S-Formylglutathione <=> Formate. S-Formylglutathione + H2O <=> Formate + Glutathione (R00527, EC 3.1.2.12). Catalysed by S-formylglutathione hydrolase: 121856829.
  5-Methyltetrahydrofolate <=> 5,10-Methylenetetrahydrofolate. 5-Methyltetrahydrofolate + NADP+ <=> 5,10-Methylenetetrahydrofolate + NADPH + H+ (R01224, EC 1.5.1.53). Catalysed by methylenetetrahydrofolate reductase (NADPH): 121871205.
  Xanthine <=> Urate. Xanthine + NAD+ + H2O <=> Urate + NADH + H+ (R02103, EC 1.17.1.4). Catalysed by xanthine dehydrogenase/oxidase: ry (121855940), 121863052, 121873153.
  Urate <=> 5-Hydroxyisourate. Urate + Oxygen + H2O <=> 5-Hydroxyisourate + Hydrogen peroxide (R02106, EC 1.7.3.3). Catalysed by urate oxidase: Uro (121861661).
  5-Hydroxyisourate <=> 5-Hydroxy-2-oxo-4-ureido-2,5-dihydro-1H-imidazole-5-carboxylate. 5-Hydroxyisourate + H2O <=> 5-Hydroxy-2-oxo-4-ureido-2,5-dihydro-1H-imidazole-5-carboxylate (R06601, EC 3.5.2.17). Catalysed by 5-hydroxyisourate hydrolase: 121863523.
  (S)-Allantoin <=> Allantoate. (S)-Allantoin + H2O <=> Allantoate (R02425, EC 3.5.2.5). Catalysed by allantoinase: 121880067.
  Allantoate <=> (S)-Ureidoglycolate + Urea. Allantoate + H2O <=> (S)-Ureidoglycolate + Urea (R02422, EC 3.5.3.4). Catalysed by allantoicase: 121861014.
  Ammonia <=> L-Glutamine. ATP + L-Glutamate + Ammonia <=> ADP + Orthophosphate + L-Glutamine (R00253, EC 6.3.1.2). Catalysed by glutamine synthetase: 121864938, 121864939, 121864940.
  1,3,7-Trimethyluric acid <=> 3,6,8-Trimethylallantoin. 1,3,7-Trimethyluric acid + Oxygen + 2 H2O <=> 3,6,8-Trimethylallantoin + CO2 + Hydrogen peroxide (R07981, EC 1.7.3.3). Catalysed by urate oxidase: Uro.
  3'-Phosphoadenylyl sulfate <=> Adenylyl sulfate. 3'-Phosphoadenylyl sulfate + H2O <=> Adenylyl sulfate + Orthophosphate (R00508, EC 3.1.3.7). Catalysed by 3'(2'), 5'-bisphosphate nucleotidase: 121868099; Golgi-resident PAP phosphatase: 121872921.
  Sulfite <=> Sulfate. Sulfite + Oxygen + H2O <=> Sulfate + Hydrogen peroxide (R00533, EC 1.8.3.1). Catalysed by sulfite oxidase: shop (121866274).
  Hydrogen sulfide <=> S-Sulfanylglutathione. Hydrogen sulfide + Glutathione + Quinone <=> S-Sulfanylglutathione + Hydroquinone (R11929, EC 1.8.5.8). Catalysed by eukaryotic sulfide quinone oxidoreductase: Sqor (121857525).
  S-Sulfanylglutathione <=> Sulfite. S-Sulfanylglutathione + Oxygen + H2O <=> Glutathione + Sulfite (R08678, EC 1.13.11.18). Catalysed by sulfur dioxygenase: 121861028, 121861050.
  Methanethiol <=> Hydrogen sulfide. Methanethiol + Oxygen + H2O <=> Hydrogen sulfide + Formaldehyde + Hydrogen peroxide (R01851, EC 1.8.3.4). Catalysed by methanethiol oxidase: 121866275.
  D-Glucose 1-phosphate <=> UDP-glucose. UTP + D-Glucose 1-phosphate <=> Diphosphate + UDP-glucose (R00289, EC 2.7.7.9). Catalysed by UTP--glucose-1-phosphate uridylyltransferase: 121855000, 121868847.
  UDP-glucose <=> UDP-glucuronate. UDP-glucose + H2O + 2 NAD+ <=> UDP-glucuronate + 2 NADH + 2 H+ (R00286, EC 1.1.1.22). Catalysed by UDPglucose 6-dehydrogenase: sgl (121876388).
  O-Phospho-L-serine <=> L-Serine. O-Phospho-L-serine + H2O <=> L-Serine + Orthophosphate (R00582, EC 3.1.3.3). Catalysed by phosphoserine phosphatase: aay (121860734).
  Ethanol <=> Acetaldehyde. Ethanol + NADP+ <=> Acetaldehyde + NADPH + H+ (R00746, EC 1.1.1.2). Catalysed by alcohol dehydrogenase (NADP+): 121858559, 121869781, 121879740.
  Ethanol <=> Acetaldehyde. Ethanol + NAD+ <=> Acetaldehyde + NADH + H+ (R00754, EC 1.1.1.1). Catalysed by S-(hydroxymethyl)glutathione dehydrogenase / alcohol dehydrogenase: Fdh.
  D-Fructose <=> D-Fructose 1-phosphate. ATP + D-Fructose <=> ADP + D-Fructose 1-phosphate (R00866, EC 2.7.1.3). Catalysed by ketohexokinase: 121874495.
  D-Fructose 1-phosphate <=> Glycerone phosphate. D-Fructose 1-phosphate <=> Glycerone phosphate + D-Glyceraldehyde (R02568, EC 4.1.2.13). Catalysed by fructose-bisphosphate aldolase, class I: Ald1.
  alpha-D-Glucose <=> beta-D-Glucose (R01602, EC 5.1.3.3). Catalysed by aldose 1-epimerase: 121865465.
  D-Glucono-1,5-lactone <=> D-Gluconic acid. D-Glucono-1,5-lactone + H2O <=> D-Gluconic acid (R01519, EC 3.1.1.17). Catalysed by gluconolactonase: 121865174, 121874311, 121880125.
  beta-D-Glucose <=> beta-D-Glucose 6-phosphate. ATP + beta-D-Glucose <=> ADP + beta-D-Glucose 6-phosphate (R01600, EC 2.7.1.1). Catalysed by hexokinase: 121858699, Hex-A (121859499).
  beta-D-Glucose <=> beta-D-Glucose 6-phosphate. beta-D-Glucose + ADP <=> beta-D-Glucose 6-phosphate + AMP (R09086, EC 2.7.1.147). Catalysed by ADP-dependent glucokinase: 121864507.
  alpha-D-Glucose <=> alpha-D-Glucose 6-phosphate. ATP + alpha-D-Glucose <=> ADP + alpha-D-Glucose 6-phosphate (R01786, EC 2.7.1.1). Catalysed by hexokinase: 121858699, Hex-A.
  alpha-D-Glucose <=> alpha-D-Glucose 6-phosphate. alpha-D-Glucose + ADP <=> alpha-D-Glucose 6-phosphate + AMP (R09085, EC 2.7.1.147). Catalysed by ADP-dependent glucokinase: 121864507.
  D-Glucose 1-phosphate <=> alpha-D-Glucose 6-phosphate (R00959, EC 5.4.2.2). Catalysed by phosphoglucomutase: Pgm1 (121876585); phosphoglucomutase / phosphopentomutase: Pgm2a (121859262).
  Butanoyl-CoA <=> Crotonoyl-CoA. Butanoyl-CoA + FAD <=> FADH2 + Crotonoyl-CoA (R01175, EC 1.3.8.1). Catalysed by butyryl-CoA dehydrogenase: Arc42 (121870987).
  Benzoyl phosphate <=> Benzoate. Benzoyl phosphate + H2O <=> Benzoate + Orthophosphate (R01421, EC 3.6.1.7). Catalysed by acylphosphatase: 121854499, 121872683.
  Pyridoxamine <=> Pyridoxal. Pyridoxamine + H2O + Oxygen <=> Pyridoxal + Ammonia + Hydrogen peroxide (R01710, EC 1.4.3.5). Catalysed by pyridoxamine 5'-phosphate oxidase: 121859153.
  Pyridoxine <=> Pyridoxal. Pyridoxine + Oxygen <=> Pyridoxal + Hydrogen peroxide (R01711, EC 1.4.3.5). Catalysed by pyridoxamine 5'-phosphate oxidase: 121859153.
  L-Threonine <=> Glycine. L-Threonine <=> Glycine + Acetaldehyde (R00751, EC 4.1.2.48). Catalysed by threonine aldolase: 121860202, 121863623, 121877239, 121877660.
  (S)-Lactate <=> Pyruvate. (S)-Lactate + NAD+ <=> Pyruvate + NADH + H+ (R00703, EC 1.1.1.27). Catalysed by L-lactate dehydrogenase: 121869160.
  epsilon-Caprolactone <=> 6-Hydroxyhexanoic acid. epsilon-Caprolactone + H2O <=> 6-Hydroxyhexanoic acid (R03751, EC 3.1.1.17). Catalysed by gluconolactonase: 121865174, 121874311, 121880125.
  6-Hydroxyhexanoic acid <=> Adipate semialdehyde. 6-Hydroxyhexanoic acid + NADP+ <=> Adipate semialdehyde + NADPH + H+ (R05231, EC 1.1.1.2). Catalysed by alcohol dehydrogenase (NADP+): 121858559, 121869781, 121879740.
  meso-2,6-Diaminoheptanedioate <=> L-Lysine. meso-2,6-Diaminoheptanedioate <=> L-Lysine + CO2 (R00451, EC 4.1.1.20). Catalysed by diaminopimelate decarboxylase: 121867248.
  3-Hydroxy-3-(4-methylpent-3-en-1-yl)glutaryl-CoA <=> 7-Methyl-3-oxo-6-octenoyl-CoA. 3-Hydroxy-3-(4-methylpent-3-en-1-yl)glutaryl-CoA <=> 7-Methyl-3-oxo-6-octenoyl-CoA + Acetate (R08090, EC 4.1.3.4). Catalysed by hydroxymethylglutaryl-CoA lyase: 121854497.
  3-Hydroxy-5-methylhex-4-enoyl-CoA <=> 5-Methyl-3-oxo-4-hexenoyl-CoA. 3-Hydroxy-5-methylhex-4-enoyl-CoA + NAD+ <=> 5-Methyl-3-oxo-4-hexenoyl-CoA + NADH + H+ (R08094, EC 1.1.1.35). Catalysed by 3-hydroxyacyl-CoA dehydrogenase: 121874871.
  O-Phospho-L-serine <=> 3-Phosphonooxypyruvate. O-Phospho-L-serine + 2-Oxoglutarate <=> 3-Phosphonooxypyruvate + L-Glutamate (R04173, EC 2.6.1.52). Catalysed by phosphoserine aminotransferase: 121876925.
  Chloroacetaldehyde <=> Chloroacetic acid. Chloroacetaldehyde + NAD+ + H2O <=> Chloroacetic acid + NADH + H+ (R05286, EC 1.2.1.3). Catalysed by aldehyde dehydrogenase (NAD+): Aldh, 121860149, 121879708.
  trans-3-Chloro-2-propene-1-ol <=> trans-3-Chloroallyl aldehyde. trans-3-Chloro-2-propene-1-ol + NAD+ <=> trans-3-Chloroallyl aldehyde + NADH + H+ (R05233, EC 1.1.1.1). Catalysed by S-(hydroxymethyl)glutathione dehydrogenase / alcohol dehydrogenase: Fdh.
  trans-3-Chloroallyl aldehyde <=> trans-3-Chloroacrylic acid. trans-3-Chloroallyl aldehyde + H2O <=> trans-3-Chloroacrylic acid + 2 H+ (R05237, EC 1.2.1.3). Catalysed by aldehyde dehydrogenase (NAD+): Aldh, 121860149, 121879708.
  cis-3-Chloro-2-propene-1-ol <=> cis-3-Chloroallyl aldehyde. cis-3-Chloro-2-propene-1-ol + NAD+ <=> cis-3-Chloroallyl aldehyde + NADH + H+ (R05234, EC 1.1.1.1). Catalysed by S-(hydroxymethyl)glutathione dehydrogenase / alcohol dehydrogenase: Fdh.
  cis-3-Chloroallyl aldehyde <=> cis-3-Chloroacrylic acid. cis-3-Chloroallyl aldehyde + H2O <=> cis-3-Chloroacrylic acid + 2 H+ (R05238, EC 1.2.1.3). Catalysed by aldehyde dehydrogenase (NAD+): Aldh, 121860149, 121879708.
  Phenylacetaldehyde <=> Phenylacetic acid. Phenylacetaldehyde + NAD+ + H2O <=> Phenylacetic acid + NADH + H+ (R02536, EC 1.2.1.5). Catalysed by aldehyde dehydrogenase (NAD(P)+): 121856271, 121866100.
  Phenylacetaldehyde <=> Phenylacetic acid. Phenylacetaldehyde + NADP+ + H2O <=> Phenylacetic acid + NADPH + H+ (R02537, EC 1.2.1.5). Catalysed by aldehyde dehydrogenase (NAD(P)+): 121856271, 121866100.
  1-Hydroxymethylnaphthalene <=> 1-Naphthaldehyde. 1-Hydroxymethylnaphthalene + NAD+ <=> 1-Naphthaldehyde + NADH + H+ (R06917, EC 1.1.1.1). Catalysed by S-(hydroxymethyl)glutathione dehydrogenase / alcohol dehydrogenase: Fdh.
  (2-Naphthyl)methanol <=> 2-Naphthaldehyde. (2-Naphthyl)methanol + NAD+ <=> 2-Naphthaldehyde + NADH + H+ (R06927, EC 1.1.1.1). Catalysed by S-(hydroxymethyl)glutathione dehydrogenase / alcohol dehydrogenase: Fdh.
  L-Fuconate <=> 2-Dehydro-3-deoxy-L-fuconate. L-Fuconate <=> 2-Dehydro-3-deoxy-L-fuconate + H2O (R03688, EC 4.2.1.68). Catalysed by L-fuconate dehydratase: 121873548.

[Other genes on the map]
  Amacr (121870997): LOW QUALITY PROTEIN: alpha-methylacyl-CoA racemase-like [K01796; EC 5.1.99.4]
  121864255: pyruvate dehydrogenase protein X component, mitochondrial-like [K13997]

[Modules complete in this genome]
  Pentose phosphate pathway (Pentose phosphate cycle) (M00004)
  Pentose phosphate pathway, oxidative phase, glucose-6P => ribulose-5P (M00006)
  Pentose phosphate pathway, non-oxidative phase, fructose-6P => ribose-5P (M00007)
